# Cardiolipin Biosynthesis CL(18:2(9Z,11Z)/18:2(9Z,12Z)/20:4(5Z,8Z,11Z,14Z)/18:2(9Z,11Z)) (SMP0216587)

Organism: Homo sapiens
Category: Metabolite Pathway / Metabolic

## Description
Cardiolipin (CL) is an important component of the inner mitochondrial membrane where it constitutes about 20% of the total lipid composition. It is essential for the optimal function of numerous enzymes that are involved in mitochondrial energy metabolism (Wikipedia). Cardiolipin biosynthesis occurs mainly in the mitochondria, but there also exists an alternative synthesis route for CDP-diacylglycerol that takes place in the endoplasmic reticulum. This second route may supplement this pathway. All membrane-localized enzymes are coloured dark green in the image. First, dihydroxyacetone phosphate (or glycerone phosphate) from glycolysis is used by the cytosolic enzyme glycerol-3-phosphate dehydrogenase [NAD(+)] to synthesize sn-glycerol 3-phosphate. Second, the mitochondrial outer membrane enzyme glycerol-3-phosphate acyltransferase esterifies an acyl-group to the sn-1 position of sn-glycerol 3-phosphate to form 1-acyl-sn-glycerol 3-phosphate (lysophosphatidic acid or LPA). Third, the enzyme 1-acyl-sn-glycerol-3-phosphate acyltransferase converts LPA into phosphatidic acid (PA or 1,2-diacyl-sn-glycerol 3-phosphate) by esterifying an acyl-group to the sn-2 position of the glycerol backbone. PA is then transferred to the inner mitochondrial membrane to continue cardiolipin synthesis. Fourth, magnesium-dependent phosphatidate cytidylyltransferase catalyzes the conversion of PA into CDP-diacylglycerol. Fifth, CDP-diacylglycerol--glycerol-3-phosphate 3-phosphatidyltransferase synthesizes phosphatidylglycerophosphate (PGP). Sixth, phosphatidylglycerophosphatase and protein-tyrosine phosphatase dephosphorylates PGP to form phosphatidylglycerol (PG). Last, cardiolipin synthase catalyzes the synthesis of cardiolipin by transferring a phosphatidyl group from a second CDP-diacylglycerol to PG. It requires a divalent metal cation cofactor.

## References
PMID 16678169, PMID 21173190, PMID 22409430, PMID 18238778, PMID 24549054, PMID 7772607, PMID 14702039, PMID 17974005